Exchange in an organism or community that the file does not name (part 8 of 8)
Subsystem of P_propionicum_lvdh.xml (llvdrhau/Alquimia_Biorefinery_design_and_optimisation), a genome-scale metabolic model of an organism or community that the file does not name. It holds 1199 reactions and 628 genes.

reaction | equation | compartment | EC | gene rule | PMID
rxn02167_c0: (S)-3-Hydroxybutanoyl-CoA hydro-lyase | (S)-3-Hydroxybutyryl-CoA <=> H2O + Crotonyl-CoA | cytoplasm | 4.2.1.-, 4.2.1.17, 4.2.1.55 | Propionibacterium_propionicum_F0230a.CDS.1066 | -
rxn00868_c0: Butanoyl-CoA:(acceptor) 2,3-oxidoreductase | NADH + H+ + Crotonyl-CoA => NAD + Butyryl-CoA | cytoplasm | 1.3.1.44, 1.3.8.1 | Propionibacterium_propionicum_F0230a.CDS.2484 | -
rxn02263_c0: L-Fucose ketol-isomerase | L-Fucose <=> L-Fuculose | cytoplasm | 5.3.1.25, 5.3.1.3 | Propionibacterium_propionicum_F0230a.CDS.953 | -
rxn03250_c0: (S)-Hydroxyhexanoyl-CoA hydro-lyase | (S)-Hydroxyhexanoyl-CoA <=> H2O + (2E)-Hexenoyl-CoA | cytoplasm | 4.2.1.-, 4.2.1.17, 4.2.1.74 | Propionibacterium_propionicum_F0230a.CDS.1066 | -
rxn03240_c0: (S)-3-Hydroxyhexadecanoyl-CoA hydro-lyase | (S)-3-Hydroxyhexadecanoyl-CoA <=> H2O + (2E)-Hexadecenoyl-CoA | cytoplasm | 4.2.1.17, 4.2.1.74 | Propionibacterium_propionicum_F0230a.CDS.1066 | -
rxn03247_c0: (S)-Hydroxyoctanoyl-CoA hydro-lyase | (S)-Hydroxyoctanoyl-CoA <=> H2O + (2E)-Octenoyl-CoA | cytoplasm | 4.2.1.17, 4.2.1.74 | Propionibacterium_propionicum_F0230a.CDS.1066 | -
rxn05237_c0: Cysteine uptake | H2O + ATP + L-Cysteine => ADP + Phosphate + H+ + L-Cysteine | cytoplasm | 3.6.3.21 | Transporters_added_without_gene_assignment | -
rxn01241_c0: Dihydrolipoamide:NAD+ oxidoreductase | NAD + Dihydrolipoamide <=> NADH + H+ + Lipoamide | cytoplasm | 1.8.1.4 | Propionibacterium_propionicum_F0230a.CDS.1613 or Propionibacterium_propionicum_F0230a.CDS.929 or Propionibacterium_propionicum_F0230a.CDS.2141 or Propionibacterium_propionicum_F0230a.CDS.670 | -
rxn09176_c0: polyphosphate kinase | ATP + Phosphate + H+ => ADP + PPi | cytoplasm | 2.7.4.1 | Propionibacterium_propionicum_F0230a.CDS.473 or Propionibacterium_propionicum_F0230a.CDS.489 | -
rxn08975_c0: NADH dehydrogenase (ubiquinone-8 ) | NADH + H+ + Ubiquinone-8 => NAD + Ubiquinol-8 | cytoplasm | 1.6.5.2, 1.6.5.3, 1.6.5.9 | Propionibacterium_propionicum_F0230a.CDS.427 or Propionibacterium_propionicum_F0230a.CDS.2871 | -
rxn08977_c0: NADPH Quinone Reductase (Ubiquinone-8) | NADPH + H+ + Ubiquinone-8 => NADP + Ubiquinol-8 | cytoplasm | 1.6.5.2, 1.6.99.6 | Propionibacterium_propionicum_F0230a.CDS.2871 or Propionibacterium_propionicum_F0230a.CDS.3030 | -
rxn10122_c0: NADH dehydrogenase (ubiquinone-8 & 3.5 protons) | NADH + 3 H+ + Ubiquinone-8 => NAD + 2 H+ + Ubiquinol-8 | cytoplasm | 1.6.5.3 | Propionibacterium_propionicum_F0230a.CDS.2444 and Propionibacterium_propionicum_F0230a.CDS.2443 and Propionibacterium_propionicum_F0230a.CDS.2445 and Propionibacterium_propionicum_F0230a.CDS.2441 and Propionibacterium_propionicum_F0230a.CDS.2450 and Propionibacterium_propionicum_F0230a.CDS.2447 and Propionibacterium_propionicum_F0230a.CDS.2453 and Propionibacterium_propionicum_F0230a.CDS.2446 and Propionibacterium_propionicum_F0230a.CDS.2442 and Propionibacterium_propionicum_F0230a.CDS.2449 and Propionibacterium_propionicum_F0230a.CDS.2448 and Propionibacterium_propionicum_F0230a.CDS.2452 and Propionibacterium_propionicum_F0230a.CDS.2454 and Propionibacterium_propionicum_F0230a.CDS.2451 | -
rxn10042_c0: ATP synthase (four protons for one ATP) | ADP + Phosphate + 4 H+ <=> H2O + ATP + 3 H+ | cytoplasm | 3.6.3.14, 7.1.2.2 | Propionibacterium_propionicum_F0230a.CDS.1455 and Propionibacterium_propionicum_F0230a.CDS.1454 and Propionibacterium_propionicum_F0230a.CDS.1453 and Propionibacterium_propionicum_F0230a.CDS.1452 and Propionibacterium_propionicum_F0230a.CDS.1451 and Propionibacterium_propionicum_F0230a.CDS.1450 and Propionibacterium_propionicum_F0230a.CDS.1449 and Propionibacterium_propionicum_F0230a.CDS.1448 | -
rxn10126_c0: succinate dehyrdogenase | FADH2 + Ubiquinone-8 => FAD + Ubiquinol-8 | cytoplasm | - | (Propionibacterium_propionicum_F0230a.CDS.1033 or Propionibacterium_propionicum_F0230a.CDS.1358) and (Propionibacterium_propionicum_F0230a.CDS.1357 or Propionibacterium_propionicum_F0230a.CDS.1032) | -
rxnnew12_c0: Azurin regeneration | NADH + Oxidized azurin => FAD + H+ + Reduced azurin | cytoplasm | - | Open_problem | -
rxn00083_c0: NADPH:NAD+ oxidoreductase (B-specific) | NAD + NADPH => NADH + NADP | cytoplasm | 1.6.1.1, 1.6.1.2, 1.6.1.3 | Propionibacterium_propionicum_F0230a.CDS.2466 and Propionibacterium_propionicum_F0230a.CDS.2465 | -
rxn10125_c0: NAD(P) transhydrogenase | NADH + NADP + 2 H+ => NAD + NADPH + 2 H+ | cytoplasm | 1.6.1.1 | Propionibacterium_propionicum_F0230a.CDS.2465 and Propionibacterium_propionicum_F0230a.CDS.2466 | -
rxn02160_c0: L-Histidinol-phosphate phosphohydrolase | H2O + L-histidinol-phosphate => Phosphate + H+ + L-Histidinol | cytoplasm | 3.1.3.15 | Propionibacterium_propionicum_F0230a.CDS.1425 | -
rxn02159_c0: L-Histidinol:NAD+ oxidoreductase | NAD + L-Histidinol <=> NADH + H+ + L-Histidinal | cytoplasm | 1.1.1.23 | Propionibacterium_propionicum_F0230a.CDS.1698 | -
rxn00863_c0: L-Histidinal:NAD+ oxidoreductase | H2O + NAD + L-Histidinal => NADH + 2 H+ + L-Histidine | cytoplasm | 1.1.1.23 | Propionibacterium_propionicum_F0230a.CDS.1698 | -
rxn02186_c0: 2,3-Dihydroxy-3-methylbutanoate:NADP+ oxidoreductase (isomerizing) | NADPH + H+ + ALCTT <=> NADP + 2,3-Dihydroxy-isovalerate | cytoplasm | 1.1.1.86 | Propionibacterium_propionicum_F0230a.CDS.1372 | -
rxn00898_c0: 2,3-Dihydroxy-3-methylbutanoate hydro-lyase | 2,3-Dihydroxy-isovalerate => H2O + 3-Methyl-2-oxobutanoate | cytoplasm | 4.2.1.9 | Propionibacterium_propionicum_F0230a.CDS.1991 | -
rxn03062_c0: 3-Isopropylmalate:NAD+ oxidoreductase | NAD + 3-Isopropylmalate <=> NADH + H+ + 2-isopropyl-3-oxosuccinate | cytoplasm | 1.1.1.85 | Propionibacterium_propionicum_F0230a.CDS.1377 | -
rxn01208_c0: 2-Oxo-4-methyl-3-carboxypentanoate decarboxylation | H+ + 2-isopropyl-3-oxosuccinate => CO2 + 4MOP | cytoplasm | - | none (spontaneous) | -
rxn03437_c0: (R)-2,3-Dihydroxy-3-methylpentanoate hydro-lyase | 2,3-Dihydroxy-3-methylvalerate => H2O + 3MOP | cytoplasm | 4.2.1.9 | Propionibacterium_propionicum_F0230a.CDS.1991 | -
rxn02749_c0: (R)-2-Methylmalate hydro-lyase | D-Citramalate <=> H2O + Citraconate | cytoplasm | 4.2.1.35 | Propionibacterium_propionicum_F0230a.CDS.1389 and Propionibacterium_propionicum_F0230a.CDS.1388 | -
rxn00420_c0: L-O-Phosphoserine phosphohydrolase | H2O + phosphoserine => Phosphate + L-Serine + H+ | cytoplasm | 3.1.3.3 | Propionibacterium_propionicum_F0230a.CDS.1691 or Propionibacterium_propionicum_F0230a.CDS.2571 | -
rxn03446_c0: O-Phospho-4-hydroxy-L-threonine phospho-lyase (adding water) | H2O + 4-(Phosphonooxy)-threonine => Phosphate + H+ + 4-Hydroxy-L-threonine | cytoplasm | 4.2.3.1 | Propionibacterium_propionicum_F0230a.CDS.2874 | -
rxn00525_c0: L-arogenate:NAD+ oxidoreductase | NAD + Pretyrosine => NADH + CO2 + L-Tyrosine | cytoplasm | 1.3.1.43, 1.3.1.79 | Propionibacterium_propionicum_F0230a.CDS.1637 | -
rxn00526_c0: L-arogenate:NAD+ oxidoreductase | NADP + Pretyrosine => NADPH + CO2 + L-Tyrosine | cytoplasm | 1.3.1.78, 1.3.1.79 | Propionibacterium_propionicum_F0230a.CDS.1637 | -
rxn12606_c0: Propane-1,2-diol transport via proton symport | H+ (S_cpd00067_ext) + 1,2-Propanediol (S_cpd00453_ext) <=> H+ (S_cpd00067_c0) + 1,2-Propanediol (S_cpd00453_c0) | cytoplasm | - | Propionibacterium_propionicum_F0230a.CDS.2497 | -
rxn01709_c0: Propane-1,2-diol hydro-lyase | 1,2-Propanediol => H2O + Propanal | cytoplasm | 4.2.1.28 | Propionibacterium_propionicum_F0230a.CDS.3055 and Propionibacterium_propionicum_F0230a.CDS.3053 and Propionibacterium_propionicum_F0230a.CDS.3054 | -
rxn01710_c0: Propane-1,3-diol:NAD+ 1-oxidoreductase | NADH + H+ + Propanal <=> NAD + Propanol | cytoplasm | 1.1.1.1, 1.1.1.202 | Propionibacterium_propionicum_F0230a.CDS.3047 | -
rxnnew105_c0: Propanol diffusion | Propanol (S_cpd03559_c0) <=> Propanol (S_cpd03559_ext) | cytoplasm | - | none (spontaneous) | -
rxnnew83_c0: Propane-1,3-diol:NAD+ 1-oxidoreductase | NADPH + H+ + Propanal => NADP + Propanol | cytoplasm | - | Propionibacterium_propionicum_F0230a.CDS.3047 | -
rxn05146_c0: L-Glutamate-ABC transport | H2O + ATP + L-Glutamate => ADP + Phosphate + L-Glutamate + H+ | cytoplasm | 3.6.3.21 | Transporters_added_without_gene_assignment | -
rxn05164_c0: L-Histidine-ABC transport | H2O + ATP + L-Histidine => ADP + Phosphate + H+ + L-Histidine | cytoplasm | 3.6.3.21 | Transporters_added_without_gene_assignment | -
rxn00029_c0: 5-Aminolevulinate hydro-lyase(adding 5-aminolevulinate and | 2 5-Aminolevulinate => 2 H2O + H+ + Porphobilinogen | cytoplasm | 4.2.1.24 | Propionibacterium_propionicum_F0230a.CDS.1837 | -
rxn00060_c0: Porphobilinogen ammonia-lyase (polymerizing) | H2O + 4 Porphobilinogen => 4 NH3 + Hydroxymethylbilane | cytoplasm | 2.5.1.61, 4.3.1.8 | Propionibacterium_propionicum_F0230a.CDS.1838 or Propionibacterium_propionicum_F0230a.CDS.1844 | -
rxn02264_c0: Hydroxymethylbilane hydro-lyase(cyclizing) | Hydroxymethylbilane <=> H2O + UroporphyrinogenIII | cytoplasm | 4.2.1.75 | Propionibacterium_propionicum_F0230a.CDS.455 | -
rxn02288_c0: Uroporphyrinogen-III carboxy-lyase | 4 H+ + UroporphyrinogenIII <=> 4 CO2 + CoproporphyrinogenIII | cytoplasm | 4.1.1.37 | Propionibacterium_propionicum_F0230a.CDS.1840 | -
rxnnew16_c0: Presumed promiscuous thiohydrolase | H2O + Isobutyryl-CoA => CoA + H+ + Isobutyrate | cytoplasm | - | Open_problem | -
rxnnew22_c0: alpha-keto acid transport | H+ (S_cpd00067_c0) + Isobutyrate (S_cpd01711_c0) <=> H+ (S_cpd00067_ext) + Isobutyrate (S_cpd01711_ext) | cytoplasm | - | Transporters_added_without_gene_assignment | -
rxnnew17_c0: Presumed promiscuous thiohydrolase | H2O + 2-Methylbutyryl-CoA => CoA + H+ + 2-Methylbutyrate | cytoplasm | - | Open_problem | -
rxnnew23_c0: alpha-keto acid transport | H+ (S_cpd00067_c0) + 2-Methylbutyrate (S_cpdnew03_c0) <=> H+ (S_cpd00067_ext) + 2-Methylbutyrate (S_cpdnew03_ext) | cytoplasm | - | Transporters_added_without_gene_assignment | -
rxnnew18_c0: Presumed promiscuous thiohydrolase | H2O + Isovaleryl-CoA => CoA + H+ + Isovalerate | cytoplasm | - | Open_problem | -
rxnnew24_c0: alpha-keto acid transport | H+ (S_cpd00067_c0) + Isovalerate (S_cpd05178_c0) <=> H+ (S_cpd00067_ext) + Isovalerate (S_cpd05178_ext) | cytoplasm | - | Transporters_added_without_gene_assignment | -
rxnnew25_c0: alcohol dehydrogenase activity | Isobutyl alcohol (S_cpd10408_c0) <=> Isobutyl alcohol (S_cpd10408_ext) | cytoplasm | - | Transporters_added_without_gene_assignment | -
rxnnew26_c0: alcohol dehydrogenase activity | 2-methyl-1-butanol (S_cpd16873_c0) <=> 2-methyl-1-butanol (S_cpd16873_ext) | cytoplasm | - | Transporters_added_without_gene_assignment | -
rxnnew27_c0: alcohol dehydrogenase activity | Isoamyl alcohol (S_cpd04533_c0) <=> Isoamyl alcohol (S_cpd04533_ext) | cytoplasm | - | Transporters_added_without_gene_assignment | -
rxn10470_c0: Methanethiol Transport | MTTL (S_cpd00324_ext) <=> MTTL (S_cpd00324_c0) | cytoplasm | - | Transporters_added_without_gene_assignment | -
rxnnew35_c0: alpha-hydroxy acid transport (H+ assumed) | H+ (S_cpd00067_c0) + alpha-D-hydroxy-ketomethiobutyric acid (S_cpdnew07_c0) <=> H+ (S_cpd00067_ext) + alpha-D-hydroxy-ketomethiobutyric acid (S_cpdnew07_ext) | cytoplasm | - | Transporters_added_without_gene_assignment | -
rxnnew36_c0: alpha-hydroxy acid transport (H+ assumed) | H+ (S_cpd00067_c0) + HPL (S_cpd02305_c0) <=> H+ (S_cpd00067_ext) + HPL (S_cpd02305_ext) | cytoplasm | - | Transporters_added_without_gene_assignment | -
rxnnew37_c0: alpha-hydroxy acid transport (H+ assumed) | H+ (S_cpd00067_c0) + PLCT (S_cpd03331_c0) <=> H+ (S_cpd00067_ext) + PLCT (S_cpd03331_ext) | cytoplasm | - | Transporters_added_without_gene_assignment | -
rxnnew38_c0: alpha-hydroxy acid transport (H+ assumed) | H+ (S_cpd00067_c0) + Indolelactate (S_cpd01394_c0) <=> H+ (S_cpd00067_ext) + Indolelactate (S_cpd01394_ext) | cytoplasm | - | Transporters_added_without_gene_assignment | -
rxn09399_c0: 1,4-alpha-glucan branching enzyme | Amylose <=> Glycogen | cytoplasm | 2.4.1.18 | Propionibacterium_propionicum_F0230a.CDS.1743 | -
rxn05740_c0: cpd00155 phosphorylase | Phosphate + H+ + Glycogen <=> Glucose-1-phosphate + glycogen(n-1) | cytoplasm | - | Propionibacterium_propionicum_F0230a.CDS.1740 | -
rxn00695_c0: ATP:alpha-D-glucose-1-phosphate adenyltransferase | ATP + Glucose-1-phosphate => PPi + ADPglucose | cytoplasm | 2.7.7.27 | Propionibacterium_propionicum_F0230a.CDS.1214 | -
rxn00702_c0: CTP:D-glucose-1-phosphate cytidylyltransferase | CTP + Glucose-1-phosphate => PPi + CDP-glucose | cytoplasm | 2.7.7.33 | Propionibacterium_propionicum_F0230a.CDS.3075 | -
rxn12582_c0: D-Glucose 1-phosphate transport via proton symport | H+ (S_cpd00067_ext) + Glucose-1-phosphate (S_cpd00089_ext) <=> H+ (S_cpd00067_c0) + Glucose-1-phosphate (S_cpd00089_c0) | cytoplasm | - | Transporters_added_without_gene_assignment | -
rxn05484_c0: acetoacetate transport via proton symport | H+ (S_cpd00067_ext) + Acetoacetate (S_cpd00142_ext) <=> H+ (S_cpd00067_c0) + Acetoacetate (S_cpd00142_c0) | cytoplasm | - | Transporters_added_without_gene_assignment | -
rxn00988_c0: Acetoacetate:CoA ligase (AMP-forming) | ATP + CoA + H+ + Acetoacetate => PPi + AMP + Acetoacetyl-CoA | cytoplasm | 6.2.1.16 | Propionibacterium_propionicum_F0230a.CDS.2888 or Propionibacterium_propionicum_F0230a.CDS.1921 or Propionibacterium_propionicum_F0230a.CDS.2415 or Propionibacterium_propionicum_F0230a.CDS.2899 | -
rxn05685_c0: Adonitol transport in via proton symport | H+ (S_cpd00067_ext) + Ribitol (S_cpd00366_ext) <=> H+ (S_cpd00067_c0) + Ribitol (S_cpd00366_c0) | cytoplasm | - | Transporters_added_without_gene_assignment | -
rxn01383_c0: Ribitol:NAD+ 2-oxidoreductase | NAD + Ribitol <=> NADH + H+ + D-Ribulose | cytoplasm | 1.1.1.56 | Propionibacterium_propionicum_F0230a.CDS.1773 | -
rxn04942_c0: D-arabinitol:NADP+ oxidoreductase | NADP + D-Lyxitol <=> NADPH + H+ + D-Ribulose | cytoplasm | 1.1.1.287 | Propionibacterium_propionicum_F0230a.CDS.1773 | -
rxn01152_c0: D-Arabinose ketol-isomerase | D-Arabinose <=> D-Ribulose | cytoplasm | 5.3.1.3 | Propionibacterium_propionicum_F0230a.CDS.953 | -
rxn12585_c0: 2-Hydroxybutanoic acid transport via proton symport | H+ (S_cpd00067_ext) + 2-Hydroxybutyrate (S_cpd03561_ext) <=> H+ (S_cpd00067_c0) + 2-Hydroxybutyrate (S_cpd03561_c0) | cytoplasm | - | Transporters_added_without_gene_assignment | -
rxn12524_c0: alpha-Methyl-D-glucoside transport via proton symport | H+ (S_cpd00067_ext) + alpha-Methyl-D-glucoside (S_cpd15584_ext) <=> H+ (S_cpd00067_c0) + alpha-Methyl-D-glucoside (S_cpd15584_c0) | cytoplasm | - | Transporters_added_without_gene_assignment | -
rxn05700_c0: Amygdalin transport in via proton symport | H+ (S_cpd00067_ext) + Amygdalin (S_cpd05240_ext) <=> H+ (S_cpd00067_c0) + Amygdalin (S_cpd05240_c0) | cytoplasm | - | Transporters_added_without_gene_assignment | -
rxn11404_c0: Methyl beta-D-galactoside transport in via proton symport | H+ (S_cpd00067_ext) + Methyl beta-D-galactoside (S_cpd02274_ext) <=> H+ (S_cpd00067_c0) + Methyl beta-D-galactoside (S_cpd02274_c0) | cytoplasm | - | Transporters_added_without_gene_assignment | -
rxn12574_c0: D-Arabinose transport via proton symport | H+ (S_cpd00067_ext) + D-Arabinose (S_cpd00185_ext) <=> H+ (S_cpd00067_c0) + D-Arabinose (S_cpd00185_c0) | cytoplasm | - | Transporters_added_without_gene_assignment | -
rxn01148_c0: ATP:D-arabinose 5-phosphotransferase | ATP + D-Arabinose <=> ADP + D-Arabinose5-phosphate | cytoplasm | 2.7.1.54 | Propionibacterium_propionicum_F0230a.CDS.953 | -
rxn12551_c0: D-Arabitol transport via proton symport | H+ (S_cpd00067_ext) + D-Lyxitol (S_cpd01307_ext) <=> H+ (S_cpd00067_c0) + D-Lyxitol (S_cpd01307_c0) | cytoplasm | - | Transporters_added_without_gene_assignment | -
rxn05531_c0: Dextrin transport in via proton symport | H+ (S_cpd00067_ext) + Dextrin (S_cpd11594_ext) <=> H+ (S_cpd00067_c0) + Dextrin (S_cpd11594_c0) | cytoplasm | - | Transporters_added_without_gene_assignment | -
rxn05525_c0: CMP transport in/out via proton symport | CMP (S_cpd00046_ext) + H+ (S_cpd00067_ext) <=> CMP (S_cpd00046_c0) + H+ (S_cpd00067_c0) | cytoplasm | - | Transporters_added_without_gene_assignment | -
rxn05571_c0: D-gluconate transport via proton symport | H+ (S_cpd00067_ext) + GLCN (S_cpd00222_ext) <=> H+ (S_cpd00067_c0) + GLCN (S_cpd00222_c0) | cytoplasm | - | Transporters_added_without_gene_assignment | -
rxn12619_c0: Melezitose transport via proton symport | H+ (S_cpd00067_ext) + Melezitose (S_cpd05161_ext) <=> H+ (S_cpd00067_c0) + Melezitose (S_cpd05161_c0) | cytoplasm | - | Transporters_added_without_gene_assignment | -
rxn05697_c0: D-Psicose transport in via proton symport | H+ (S_cpd00067_ext) + D-Psicose (S_cpd03884_ext) <=> H+ (S_cpd00067_c0) + D-Psicose (S_cpd03884_c0) | cytoplasm | - | Transporters_added_without_gene_assignment | -
rxn05643_c0: Raffinose transport in via proton symport | H+ (S_cpd00067_ext) + Melitose (S_cpd00382_ext) <=> H+ (S_cpd00067_c0) + Melitose (S_cpd00382_c0) | cytoplasm | - | Transporters_added_without_gene_assignment | -
rxn01737_c0: Raffinose fructohydrolase | H2O + Melitose => D-Fructose + Melibiose | cytoplasm | 3.2.1.26 | Propionibacterium_propionicum_F0230a.CDS.3011 or Propionibacterium_propionicum_F0230a.CDS.3017 | -
rxn00818_c0: Raffinose galactohydrolase | H2O + Melitose => Sucrose + Galactose | cytoplasm | 3.2.1.22 | Propionibacterium_propionicum_F0230a.CDS.1477 | -
rxn00575_c0: alpha-D-Glucoside glucohydrolase | H2O + Sucrose => D-Glucose + D-Fructose | cytoplasm | 3.2.1.10, 3.2.1.20, 3.2.1.48 | Propionibacterium_propionicum_F0230a.CDS.2608 | -
rxn05689_c0: D-Tagatose transport in via proton symport | H+ (S_cpd00067_ext) + D-Tagatose (S_cpd00589_ext) <=> H+ (S_cpd00067_c0) + D-Tagatose (S_cpd00589_c0) | cytoplasm | - | Transporters_added_without_gene_assignment | -
rxn12618_c0: Erythritol transport via proton symport | H+ (S_cpd00067_ext) + Phycite (S_cpd00392_ext) <=> H+ (S_cpd00067_c0) + Phycite (S_cpd00392_c0) | cytoplasm | - | Transporters_added_without_gene_assignment | -
rxn05698_c0: Lactulose transport in via proton symport | H+ (S_cpd00067_ext) + Lactulose (S_cpd04349_ext) <=> H+ (S_cpd00067_c0) + Lactulose (S_cpd04349_c0) | cytoplasm | - | Transporters_added_without_gene_assignment | -
rxn05483_c0: L-arabinitol transport via passive diffusion | L-Lyxitol (S_cpd00417_ext) <=> L-Lyxitol (S_cpd00417_c0) | cytoplasm | - | Transporters_added_without_gene_assignment | -
rxn05692_c0: L-Lyxose transport in via proton symport | H+ (S_cpd00067_ext) + L-Lyxose (S_cpd01067_ext) <=> H+ (S_cpd00067_c0) + L-Lyxose (S_cpd01067_c0) | cytoplasm | - | Transporters_added_without_gene_assignment | -
rxn05646_c0: L-rhamnose transport via proton symport | H+ (S_cpd00067_ext) + L-Rhamnose (S_cpd00396_ext) <=> H+ (S_cpd00067_c0) + L-Rhamnose (S_cpd00396_c0) | cytoplasm | - | Transporters_added_without_gene_assignment | -
rxn12624_c0: L-Sorbose transport via proton symport | H+ (S_cpd00067_ext) + L-Sorbose (S_cpd00212_ext) <=> H+ (S_cpd00067_c0) + L-Sorbose (S_cpd00212_c0) | cytoplasm | - | Transporters_added_without_gene_assignment | -
rxn05085_c0: D-glucitol:NADP+ oxidoreductase | NADP + Sorbitol <=> NADPH + H+ + L-Sorbose | cytoplasm | 1.1.1.289 | Propionibacterium_propionicum_F0230a.CDS.1773 | -
rxn12545_c0: 3-Oxalomalate transport via proton symport | 3 H+ (S_cpd00067_ext) + 3-Oxalomalate (S_cpd01363_ext) <=> 3 H+ (S_cpd00067_c0) + 3-Oxalomalate (S_cpd01363_c0) | cytoplasm | - | Transporters_added_without_gene_assignment | -
rxn05629_c0: Palatinose transport in via proton symport | H+ (S_cpd00067_ext) + Palatinose (S_cpd01200_ext) <=> H+ (S_cpd00067_c0) + Palatinose (S_cpd01200_c0) | cytoplasm | - | Transporters_added_without_gene_assignment | -
rxn12533_c0: Phenethylamine transport via proton antiport | H+ (S_cpd00067_c0) + Phenethylamine (S_cpd03161_ext) <=> H+ (S_cpd00067_ext) + Phenethylamine (S_cpd03161_c0) | cytoplasm | - | Transporters_added_without_gene_assignment | -
rxn05693_c0: Stachyose transport in via proton symport | H+ (S_cpd00067_ext) + Stachyose (S_cpd01133_ext) <=> H+ (S_cpd00067_c0) + Stachyose (S_cpd01133_c0) | cytoplasm | - | Transporters_added_without_gene_assignment | -
rxn02596_c0: a-galactosidase (stachyose) | H2O + Stachyose => Galactose + Melitose | cytoplasm | 3.2.1.22 | Propionibacterium_propionicum_F0230a.CDS.1477 | -
rxn12532_c0: Xylitol transport via proton symport | H+ (S_cpd00067_ext) + Xylitol (S_cpd00306_ext) <=> H+ (S_cpd00067_c0) + Xylitol (S_cpd00306_c0) | cytoplasm | - | Transporters_added_without_gene_assignment | -
rxn01385_c0: Xylitol:NAD+ 2-oxidoreductase (D-xylulose-forming) | NAD + Xylitol <=> NADH + H+ + D-Lyxulose | cytoplasm | 1.1.1.9 | Propionibacterium_propionicum_F0230a.CDS.1773 | -
rxn01392_c0: Xylitol:NADP+ 4-oxidoreductase (L-xylulose-forming) | NADP + Xylitol <=> NADPH + H+ + L-Lyxulose | cytoplasm | 1.1.1.10 | Propionibacterium_propionicum_F0230a.CDS.1773 | -
rxn01390_c0: ATP:L-rhamnulose 1-phosphotransferase | ATP + L-Lyxulose <=> ADP + L-Xylulose 1-phosphate | cytoplasm | 2.7.1.5 | Propionibacterium_propionicum_F0230a.CDS.955 | -
rxn12550_c0: 2-Oxopentanoic acid transport via proton symport | H+ (S_cpd00067_ext) + 2-Oxovalerate (S_cpd03737_ext) <=> H+ (S_cpd00067_c0) + 2-Oxovalerate (S_cpd03737_c0) | cytoplasm | - | Transporters_added_without_gene_assignment | -
rxn12520_c0: D-Allose transport via proton symport | H+ (S_cpd00067_ext) + D-Allose (S_cpd01055_ext) <=> H+ (S_cpd00067_c0) + D-Allose (S_cpd01055_c0) | cytoplasm | - | Transporters_added_without_gene_assignment | -
rxn12573_c0: 6-Aminohexanoate transport via proton symport | H+ (S_cpd00067_ext) + Epsilcapramine (S_cpd01588_ext) <=> H+ (S_cpd00067_c0) + Epsilcapramine (S_cpd01588_c0) | cytoplasm | - | Transporters_added_without_gene_assignment | -
rxn12586_c0: 1-(4-Hydroxyphenyl)-2-aminoethanol transport via proton antiport | H+ (S_cpd00067_c0) + Octopamine (S_cpd02599_ext) <=> H+ (S_cpd00067_ext) + Octopamine (S_cpd02599_c0) | cytoplasm | - | Transporters_added_without_gene_assignment | -
rxn05673_c0: galacturonate transport in via proton symport | H+ (S_cpd00067_ext) + D-Galacturonate (S_cpd00280_ext) <=> H+ (S_cpd00067_c0) + D-Galacturonate (S_cpd00280_c0) | cytoplasm | 2.A.1.14.- | Transporters_added_without_gene_assignment | -
rxn05574_c0: glucuronate transport in via proton symport | H+ (S_cpd00067_ext) + Glucuronate (S_cpd00164_ext) <=> H+ (S_cpd00067_c0) + Glucuronate (S_cpd00164_c0) | cytoplasm | 2.A.1.14.- | Transporters_added_without_gene_assignment | -
rxn05699_c0: Gentiobiose transport in via proton symport | H+ (S_cpd00067_ext) + Gentiobiose (S_cpd05158_ext) <=> H+ (S_cpd00067_c0) + Gentiobiose (S_cpd05158_c0) | cytoplasm | - | Transporters_added_without_gene_assignment | -
rxn05470_c0: Glycolate transport via proton symport | H+ (S_cpd00067_ext) + Glycolate (S_cpd00139_ext) <=> H+ (S_cpd00067_c0) + Glycolate (S_cpd00139_c0) | cytoplasm | - | Transporters_added_without_gene_assignment | -
rxn11398_c0: meso-Tartrate transport in via proton symport | 2 H+ (S_cpd00067_ext) + meso-Tartrate (S_cpd00432_ext) <=> 2 H+ (S_cpd00067_c0) + meso-Tartrate (S_cpd00432_c0) | cytoplasm | - | Transporters_added_without_gene_assignment | -
rxn05687_c0: Putrescine transport in via proton symport | H+ (S_cpd00067_ext) + Putrescine (S_cpd00118_ext) <=> H+ (S_cpd00067_c0) + Putrescine (S_cpd00118_c0) | cytoplasm | - | Transporters_added_without_gene_assignment | -
rxn12536_c0: sorbate transport via proton symport | H+ (S_cpd00067_ext) + sorbate (S_cpd16648_ext) <=> H+ (S_cpd00067_c0) + sorbate (S_cpd16648_c0) | cytoplasm | - | Transporters_added_without_gene_assignment | -
rxn12595_c0: Tween 20 transport via proton symport | H+ (S_cpd00067_ext) + Tween 20 (S_cpd13391_ext) <=> H+ (S_cpd00067_c0) + Tween 20 (S_cpd13391_c0) | cytoplasm | - | Transporters_added_without_gene_assignment | -
rxn05686_c0: Tyramine transport in via proton symport | H+ (S_cpd00067_ext) + Tyramine (S_cpd00374_ext) <=> H+ (S_cpd00067_c0) + Tyramine (S_cpd00374_c0) | cytoplasm | - | Transporters_added_without_gene_assignment | -
rxnnew44_c0: 5-Dehydrogluconate coupled ion transport | H+ (S_cpd00067_ext) + 5-Dehydrogluconate (S_cpd00781_ext) <=> H+ (S_cpd00067_c0) + 5-Dehydrogluconate (S_cpd00781_c0) | cytoplasm | - | Transporters_added_without_gene_assignment | -
rxnnew45_c0: Pectin coupled ion transport | H+ (S_cpd00067_ext) + Pectin (S_cpd11601_ext) <=> H+ (S_cpd00067_c0) + Pectin (S_cpd11601_c0) | cytoplasm | - | Transporters_added_without_gene_assignment | -
rxnnew46_c0: beta-methyl-D-glucoside coupled ion transport | H+ (S_cpd00067_ext) + beta-Methylglucoside (S_cpd15585_ext) <=> H+ (S_cpd00067_c0) + beta-Methylglucoside (S_cpd15585_c0) | cytoplasm | - | Transporters_added_without_gene_assignment | -
rxn08113_c0: Allose 6-phosphate isomerase | D-Allose 6-phosphate <=> Allulose 6-phosphate | cytoplasm | 5.3.1.- | Propionibacterium_propionicum_F0230a.CDS.1890 or Propionibacterium_propionicum_F0230a.CDS.2331 or Propionibacterium_propionicum_F0230a.CDS.726 | -
rxn00245_c0: (R,R)-Tartrate hydro-lyase | Tartrate => H2O + Oxaloacetate | cytoplasm | 4.2.1.32 | Propionibacterium_propionicum_F0230a.CDS.1133 | -
rxn05472_c0: 2-(hydroxymethyl)phenol transport in/out via proton symport | H+ (S_cpd00067_ext) + Saligenin (S_cpd01553_ext) <=> H+ (S_cpd00067_c0) + Saligenin (S_cpd01553_c0) | cytoplasm | - | Transporters_added_without_gene_assignment | -
rxn05648_c0: D-sorbitol transport in via proton symport | H+ (S_cpd00067_ext) + Sorbitol (S_cpd00588_ext) <=> H+ (S_cpd00067_c0) + Sorbitol (S_cpd00588_c0) | cytoplasm | - | Transporters_added_without_gene_assignment | -
rxn00076_c0: NAD+ phosphohydrolase | H2O + NAD => AMP + Nicotinamide ribonucleotide | cytoplasm | 3.6.1.22, 3.6.1.9 | Propionibacterium_propionicum_F0230a.CDS.1641 | -
rxn01670_c0: Nicotinamide ribonucleotide phosphohydrolase | H2O + Nicotinamide ribonucleotide <=> Phosphate + H+ + N-Ribosylnicotinamide | cytoplasm | 3.1.3.5 | Propionibacterium_propionicum_F0230a.CDS.300 or Propionibacterium_propionicum_F0230a.CDS.1790 or Propionibacterium_propionicum_F0230a.CDS.2764 | -
rxn00063_c0: ATP pyrophosphohydrolase | H2O + ATP => PPi + AMP | cytoplasm | 3.6.1.8 | Propionibacterium_propionicum_F0230a.CDS.612 | -
rxn00301_c0: Guanosine 5'-triphosphate pyrophosphohydrolase | H2O + GTP => PPi + GMP | cytoplasm | 3.6.1.19, 3.6.1.8 | Propionibacterium_propionicum_F0230a.CDS.612 | -
rxn00408_c0: CTP diphosphohydrolase | H2O + CTP => Phosphate + H+ + CDP | cytoplasm | 3.6.1.15, 3.6.1.5 | Propionibacterium_propionicum_F0230a.CDS.1009 | -
rxn00241_c0: GTP phosphohydrolase (vesicle-releasing) | H2O + GTP => Phosphate + GDP + H+ | cytoplasm | 3.6.1.15, 3.6.1.5, 3.6.5.1 | Propionibacterium_propionicum_F0230a.CDS.1009 | -
rxn00439_c0: Thiamin-triphosphate phosphohydrolase | H2O + Thiamin triphosphate => Phosphate + TPP + H+ | cytoplasm | 3.6.1.28 | Propionibacterium_propionicum_F0230a.CDS.1009 | -
rxn00236_c0: GDP phosphohydrolase | H2O + GDP => Phosphate + H+ + GMP | cytoplasm | 3.6.1.42, 3.6.1.5, 3.6.1.6 | Propionibacterium_propionicum_F0230a.CDS.1009 | -
rxn00092_c0: ATP pyrophosphohydrolase | H2O + ADP => Phosphate + AMP + H+ | cytoplasm | 3.6.1.5 | Propionibacterium_propionicum_F0230a.CDS.1009 | -
rxn00116_c0: UDP diphosphohydrolase | H2O + UDP => Phosphate + H+ + UMP | cytoplasm | 3.6.1.5, 3.6.1.6 | Propionibacterium_propionicum_F0230a.CDS.1009 | -
rxn02023_c0: (R)-10-Hydroxystearate 10-hydro-lyase | (R)-10-Hydroxystearate <=> H2O + Oleate | cytoplasm | 4.2.1.53 | Propionibacterium_propionicum_F0230a.CDS.2767 | -
rxnnew42_c0: Pyrophosphate-energized proton pump (EC 3.6.1.1) | H2O + PPi => 2 Phosphate + 2 H+ | cytoplasm | - | Propionibacterium_propionicum_F0230a.CDS.1035 | -
rxn04928_c0: 3-dehydro-L-gulonate-6-phosphate carboxy-lyase | H+ + 3-keto-L-gulonate-6-phosphate => CO2 + L-Xylulose 5-phosphate | cytoplasm | 4.1.1.85 | Propionibacterium_propionicum_F0230a.CDS.1193 | -
rxn09683_c0: ethanol reversible transport | Ethanol (S_cpd00363_ext) <=> Ethanol (S_cpd00363_c0) | cytoplasm | - | Transporters_added_without_gene_assignment | -
rxn13837_c0: glutarate transport via h+ symport | H+ (S_cpd00067_ext) + Glutarate (S_cpd00379_ext) <=> H+ (S_cpd00067_c0) + Glutarate (S_cpd00379_c0) | cytoplasm | - | Transporters_added_without_gene_assignment | -
rxn05329_c0: (3R)-3-Hydroxybutanoyl-[acyl-carrier-protein] hydro-lyase | (R)-3-Hydroxybutanoyl-[acyl-carrier protein] <=> H2O + But-2-enoyl-[acyl-carrier protein] | cytoplasm | 4.2.1.58 | Open_problem | -
rxn05322_c0: Butyryl-[acyl-carrier protein]:malonyl-CoA | NADH + H+ + But-2-enoyl-[acyl-carrier protein] => NAD + Butyryl-ACP | cytoplasm | 1.3.1.9, 2.3.1.86 | Propionibacterium_propionicum_F0230a.CDS.1131 | -
rxn05330_c0: (3R)-3-Hydroxybutanoyl-[acyl-carrier-protein] hydro-lyase | D-3-Hydroxyhexanoyl-[acp] <=> H2O + (2E)-Hexenoyl-[acp] | cytoplasm | 2.3.1.85, 2.3.1.86, 4.2.1.58 | Open_problem | -
rxn05326_c0: Hexanoyl-[acyl-carrier protein]:malonyl-CoA | NADH + H+ + (2E)-Hexenoyl-[acp] => NAD + Hexanoyl-ACP | cytoplasm | 1.3.1.9, 2.3.1.86 | Propionibacterium_propionicum_F0230a.CDS.1131 | -
rxn05334_c0: (3R)-3-Hydroxybutanoyl-[acyl-carrier-protein] hydro-lyase | (R)-3-Hydroxyoctanoyl-[acyl-carrier protein] <=> H2O + (2E)-Octenoyl-[acp] | cytoplasm | 2.3.1.85, 2.3.1.86, 4.2.1.58 | Open_problem | -
rxn05325_c0: Octanoyl-[acyl-carrier protein]:malonyl-CoA | NADH + H+ + (2E)-Octenoyl-[acp] => NAD + Octanoyl-ACP | cytoplasm | 1.3.1.9, 2.3.1.86 | Propionibacterium_propionicum_F0230a.CDS.1131 | -
rxn05333_c0: (3R)-3-Hydroxybutanoyl-[acyl-carrier-protein] hydro-lyase | (R)-3-Hydroxydecanoyl-[acyl-carrier protein] <=> H2O + (2E)-Decenoyl-[acp] | cytoplasm | 2.3.1.85, 2.3.1.86, 4.2.1.58 | Open_problem | -
rxn05327_c0: Decanoyl-[acyl-carrier protein]:malonyl-CoA | NADH + H+ + (2E)-Decenoyl-[acp] => NAD + Decanoyl-ACP | cytoplasm | 1.3.1.9, 2.3.1.86 | Propionibacterium_propionicum_F0230a.CDS.1131 | -
rxn05331_c0: (3R)-3-Hydroxybutanoyl-[acyl-carrier-protein] hydro-lyase | D-3-Hydroxydodecanoyl-[acp] <=> H2O + (2E)-Dodecenoyl-[acp] | cytoplasm | 2.3.1.85, 2.3.1.86, 4.2.1.58 | Open_problem | -
rxn05324_c0: Dodecanoyl-[acyl-carrier protein]:malonyl-CoA | NADH + H+ + (2E)-Dodecenoyl-[acp] => NAD + Dodecanoyl-ACP | cytoplasm | 1.3.1.9, 2.3.1.86 | Propionibacterium_propionicum_F0230a.CDS.1131 | -
rxn08083_c0: 1-tetradecanoyl-sn-glycerol 3-phosphate O-acyltransferase (n-C12:0) | Dodecanoyl-ACP + 1-dodecanoyl-sn-glycerol 3-phosphate => ACP + 1,2-didodecanoyl-sn-glycerol 3-phosphate | cytoplasm | 2.3.1.51 | Propionibacterium_propionicum_F0230a.CDS.2115 or Propionibacterium_propionicum_F0230a.CDS.1689 or Propionibacterium_propionicum_F0230a.CDS.1390 or Propionibacterium_propionicum_F0230a.CDS.298 | -
rxn08306_c0: CDP-diacylglycerol synthetase (n-C12:0) | CTP + 1,2-didodecanoyl-sn-glycerol 3-phosphate => PPi + CDP-1,2-didodecanoylglycerol | cytoplasm | 2.7.7.41 | Propionibacterium_propionicum_F0230a.CDS.1148 | -
rxn05335_c0: (3R)-3-Hydroxypalmitoyl-[acyl-carrier-protein] hydro-lyase | HMA <=> H2O + (2E)-Tetradecenoyl-[acp] | cytoplasm | 2.3.1.85, 2.3.1.86, 4.2.1.59 | Open_problem | -
rxn05323_c0: Tetradecanoyl-[acyl-carrier protein]:malonyl-CoA | NADH + H+ + (2E)-Tetradecenoyl-[acp] => NAD + Myristoyl-ACP | cytoplasm | 1.3.1.9, 2.3.1.86 | Propionibacterium_propionicum_F0230a.CDS.1131 | -
rxn08084_c0: 1-tetradecanoyl-sn-glycerol 3-phosphate O-acyltransferase (n-C14:0) | Myristoyl-ACP + 1-tetradecanoyl-sn-glycerol 3-phosphate => ACP + 1,2-ditetradecanoyl-sn-glycerol 3-phosphate | cytoplasm | 2.3.1.51 | Propionibacterium_propionicum_F0230a.CDS.2115 or Propionibacterium_propionicum_F0230a.CDS.1689 or Propionibacterium_propionicum_F0230a.CDS.1390 or Propionibacterium_propionicum_F0230a.CDS.298 | -
rxn05332_c0: (3R)-3-Hydroxypalmitoyl-[acyl-carrier-protein] hydro-lyase | R-3-hydroxypalmitoyl-acyl-carrierprotein <=> H2O + (2E)-Hexadecenoyl-[acp] | cytoplasm | 2.3.1.85, 2.3.1.86, 4.2.1.61 | Open_problem | -
rxn05328_c0: Hexadecanoyl-[acyl-carrier protein]:malonyl-CoA | NADH + H+ + (2E)-Hexadecenoyl-[acp] => NAD + hexadecanoyl-acp | cytoplasm | 1.3.1.9, 2.3.1.86 | Propionibacterium_propionicum_F0230a.CDS.1131 | -
rxn12376_c0: transport of 4-hydroxybenzyl alcohol [extraorganism-cytosol](passive) | 4-Hydroxy-benzylalcohol (S_cpd15378_ext) <=> 4-Hydroxy-benzylalcohol (S_cpd15378_c0) | cytoplasm | - | Transporters_added_without_gene_assignment | -
rxn10480_c0: CO transporter via diffusion | CO (S_cpd00204_c0) <=> CO (S_cpd00204_ext) | cytoplasm | - | Transporters_added_without_gene_assignment | -
rxnnew85_c0: Spontaneous diacetyl formation | O2 + ALCTT => CO2 + H+ + DTYL | cytoplasm | - | none (spontaneous) | -
rxn00575_e0: Levanase | H2O + Sucrose => D-Glucose + D-Fructose | cytoplasm | 3.2.1.10, 3.2.1.20, 3.2.1.48 | Propionibacterium_propionicum_F0230a.CDS.2774 | -
rxn05147_c0: D-Glucose-ABC transport | H2O + ATP + D-Glucose => ADP + Phosphate + D-Glucose + H+ | cytoplasm | 7.5.2.- | Propionibacterium_propionicum_F0230a.CDS.1708 | -
rxnnew94_c0: D-Fructose-ABC transport | H2O + ATP + D-Fructose => ADP + Phosphate + H+ + D-Fructose | cytoplasm | - | Propionibacterium_propionicum_F0230a.CDS.167 and Propionibacterium_propionicum_F0230a.CDS.168 and Propionibacterium_propionicum_F0230a.CDS.169 | -
rxn01737_e0: Levanase | H2O + Melitose => D-Fructose + Melibiose | cytoplasm | 3.2.1.26 | Propionibacterium_propionicum_F0230a.CDS.2774 | -
rxn10169_c0: Lactose transport via proton symport | H+ (S_cpd00067_ext) + LACT (S_cpd00208_ext) <=> H+ (S_cpd00067_c0) + LACT (S_cpd00208_c0) | cytoplasm | - | Propionibacterium_propionicum_F0230a.CDS.2870 | -
rxn12666_c0: Pyridoxal transport | Pyridoxal (S_cpd00215_ext) <=> Pyridoxal (S_cpd00215_c0) | cytoplasm | - | Transporters_added_without_gene_assignment | -
rxn10421_c0: 4-Aminobenzoate mitochondrial transport via symport | H+ (S_cpd00067_ext) + ABEE (S_cpd00443_ext) <=> H+ (S_cpd00067_c0) + ABEE (S_cpd00443_c0) | cytoplasm | - | Transporters_added_without_gene_assignment | -
rxn01729_c0: glutarate-semialdehyde:NAD+ oxidoreductase | H2O + NAD + 5-Oxopentanoate => NADH + 2 H+ + Glutarate | cytoplasm | 1.2.1.20 | Propionibacterium_propionicum_F0230a.CDS.1589 | -
rxn05315_c0: ZN2t4 | Zn2+ (S_cpd00034_c0) + H+ (S_cpd00067_ext) + K+ (S_cpd00205_ext) <=> Zn2+ (S_cpd00034_ext) + H+ (S_cpd00067_c0) + K+ (S_cpd00205_c0) | cytoplasm | - | Propionibacterium_propionicum_F0230a.CDS.2808 | -
rxn05150_c0: Zinc-ABC transport | H2O + ATP + Zn2+ => ADP + Phosphate + Zn2+ + H+ | cytoplasm | 3.A.1.15.-, 7.2.2.s | Propionibacterium_propionicum_F0230a.CDS.1474 and Propionibacterium_propionicum_F0230a.CDS.1475 and Propionibacterium_propionicum_F0230a.CDS.1473 | -
rxn10481_c0: Copper transport via ABC system | H2O + ATP + Cu2+ => ADP + Phosphate + Cu2+ + H+ | cytoplasm | - | Propionibacterium_propionicum_F0230a.CDS.1341 or Propionibacterium_propionicum_F0230a.CDS.734 or Propionibacterium_propionicum_F0230a.CDS.735 or Propionibacterium_propionicum_F0230a.CDS.264 | -
rxn05528_c0: Copper export via ATPase | H2O + ATP + Cu2+ => ADP + Phosphate + Cu2+ + H+ | cytoplasm | 3.6.3.-, 3.6.3.4, 3.A.3.-.- | Propionibacterium_propionicum_F0230a.CDS.1341 or Propionibacterium_propionicum_F0230a.CDS.734 or Propionibacterium_propionicum_F0230a.CDS.735 or Propionibacterium_propionicum_F0230a.CDS.264 | -